# De Novo Triacylglycerol Biosynthesis TG(22:0/a-15:0/i-24:0) (SMP0109945, PW110988)

Organism: Bos taurus
Category: Metabolic

## Description
A triglyceride (TG, triacylglycerol, TAG, or triacylglyceride) is an ester derived from glycerol and three fatty acids. Triglycerides are the main constituents of body fat in humans and other animals, as well as vegetable fat. They are also present in the blood to enable the bidirectional transference of adipose fat and blood glucose from the liver, and are a major component of human skin oils (Wikipedia). De novo biosynthesis of triglycerides is also known as the phosphatidic acid pathway, and it is mainly associated with the liver and adipose tissue. All membrane-localized enzymes are coloured dark green in the image. First, dihydroxyacetone phosphate (or glycerone phosphate) from glycolysis is used by the cytosolic enzyme glycerol-3-phosphate dehydrogenase [NAD(+)] to synthesize sn-glycerol 3-phosphate. Second, the mitochondrial outer membrane enzyme glycerol-3-phosphate acyltransferase esterifies an acyl-group to the sn-1 position of sn-glycerol 3-phosphate to form 1-acyl-sn-glycerol 3-phosphate (lysophosphatidic acid or LPA). The next three steps are localized to the endoplasmic reticulum membrane. The enzyme 1-acyl-sn-glycerol-3-phosphate acyltransferase converts LPA into phosphatidic acid (1,2-diacyl-sn-glycerol 3-phosphate) by esterifying an acyl-group to the sn-2 position of the glycerol backbone. Next, magnesium-dependent phosphatidate phosphatase catalyzes the conversion of phosphatidic acid into diacylglycerol. Last, the enzyme diacylglycerol O-acyltransferase synthesizes triacylglycerol from diacylglycerol and a fatty acyl-CoA.

## Reactions and transport
1. NADH + Dihydroxyacetone phosphate + Hydrogen Ion => NAD + Glycerol 3-phosphate; enzyme: Glycerol-3-phosphate dehydrogenase [NAD(+)], cytoplasmic (GPD1)
2. Docosanoyl-CoA + Glycerol 3-phosphate => Coenzyme A + LPA(22:0/0:0); enzyme: Dihydroxyacetone phosphate acyltransferase (GNPAT)
3. Transport: LPA(22:0/0:0) [Mitochondrial Outer Membrane] => LPA(22:0/0:0) [Endoplasmic Reticulum Membrane]
4. Anteisopentadecanoyl-CoA + LPA(22:0/0:0) => Coenzyme A + PA(22:0/a-15:0); enzyme: 1-acyl-sn-glycerol-3-phosphate acyltransferase alpha (AGPAT1)
5. Water + PA(22:0/a-15:0) => DG(22:0/a-15:0/0:0) + Phosphate; enzyme: Lipin 1 (LPIN1)
6. Isotetracosanoyl-CoA + DG(22:0/a-15:0/0:0) => TG(22:0/a-15:0/i-24:0) + Coenzyme A; enzyme: Diacylglycerol O-acyltransferase 1 (DGAT1)

## Linked pathways
Glycolysis via Dihydroxyacetone phosphate

## Proteins
Glycerol-3-phosphate dehydrogenase [NAD(+)], cytoplasmic (GPD1, Q5EA88); Dihydroxyacetone phosphate acyltransferase (GNPAT, A4IF87); Lipin 1 (LPIN1, E1BPE8); Diacylglycerol O-acyltransferase 1 (DGAT1, Q8MK44); 1-acyl-sn-glycerol-3-phosphate acyltransferase alpha (AGPAT1, Q95JH2)

## Metabolites
Anteisopentadecanoyl-CoA; Coenzyme A; DG(22:0/a-15:0/0:0); Dihydroxyacetone phosphate; Docosanoyl-CoA; Glycerol 3-phosphate; Hydrogen Ion; Isotetracosanoyl-CoA; LPA(22:0/0:0); NAD; NADH; PA(22:0/a-15:0); Phosphate; TG(22:0/a-15:0/i-24:0); Water